Glyoxylate and dicarboxylate metabolism in Moraxella catarrhalis 46P47B1
Subsystem of AGORA2 Moraxella catarrhalis 46P47B1, a genome-scale metabolic model of Moraxella catarrhalis 46P47B1, version 2.01. It holds 5 reactions and 9 genes.
Reactions are grouped by the subsystem they have in other AGORA2 strains.

1. Glycoaldehyde:CO2 ligase (GCALDL), EC 4.1.1.40
   CO2 + glycolaldehyde → H+ + 3-hydroxypyruvate  (cytoplasm)
   Genes: E9M_RS02370 or E9M_RS06920
   MetaNetX MNXR3013

2. glu-L[c]:ferredoxin oxidoreductase (transaminating) (GLFRDO), EC 1.4.7.1
   Oxidized ferredoxin + 2 L-glutamate ⇌ 2-Oxoglutarate + Reduced ferredoxin + L-glutamine  (cytoplasm)
   Genes: 857578.3.728_5.peg
   MetaNetX MNXR35431

3. Glyoxylate synthase, reversible (GLXS), EC 2.3.3.9
   CoA + H+ + L-malate ⇌ Acetyl-CoA + glyoxylate + H2O  (cytoplasm)
   Genes: 857578.3.1227_45.peg
   MetaNetX MNXR3388

4. Glyoxylate Oxidase (GLXO1)
   glyoxylate + H2O + NAD+ → 2 H+ + NADH + oxalate(2-)  (cytoplasm)
   Genes: WP_003663263.1 or E9M_RS02125 or E9M_RS02120
   MetaNetX MNXR100304

5. Phosphoglycolate Phosphatase (PGLYCP), EC 3.1.3.18
   2-phosphonatoglycolate(3-) + H2O → glycolate + phosphate  (cytoplasm)
   Genes: WP_003663990.1 or E9M_RS03000
   MetaNetX MNXR4193

Genes: E9M_RS02370, E9M_RS06920, 857578.3.728_5.peg, WP_003663263.1, E9M_RS02125, E9M_RS02120, 857578.3.1227_45.peg, WP_003663990.1, E9M_RS03000